# De Novo Triacylglycerol Biosynthesis TG(i-21:0/a-25:0/a-21:0) (SMP0148450)

Organism: Mus musculus
Category: Metabolite Pathway / Metabolic

## Summary
A triglyceride (TG, triacylglycerol, TAG, or triacylglyceride) is an ester derived from glycerol and three fatty acids. Triglycerides are the main constituents of body fat in humans and other animals, as well as vegetable fat. They are also present in the blood to enable the bidirectional transference of adipose fat and blood glucose from the liver, and are a major component of human skin oils. (Wikipedia) De novo biosynthesis of triglycerides is also known as the phosphatidic acid pathway, and it is mainly associated with the liver and adipose tissue. All membrane-localized enzymes are coloured dark green in the image. First, dihydroxyacetone phosphate (or glycerone phosphate) from glycolysis is used by the cytosolic enzyme glycerol-3-phosphate dehydrogenase [NAD(+)] to synthesize sn-glycerol 3-phosphate. Second, the mitochondrial outer membrane enzyme glycerol-3-phosphate acyltransferase esterifies an acyl-group to the sn-1 position of sn-glycerol 3-phosphate to form 1-acyl-sn-glycerol 3-phosphate (lysophosphatidic acid or LPA). The next three steps are localized to the endoplasmic reticulum membrane. The enzyme 1-acyl-sn-glycerol-3-phosphate acyltransferase converts LPA into phosphatidic acid (1,2-diacyl-sn-glycerol 3-phosphate) by esterifying an acyl-group to the sn-2 position of the glycerol backbone. Next, magnesium-dependent phosphatidate phosphatase catalyzes the conversion of phosphatidic acid into diacylglycerol. Last, the enzyme diacylglycerol O-acyltransferase synthesizes triacylglycerol from diacylglycerol and a fatty acyl-CoA.

## Reactions among these elements
1. Dihydroxyacetone phosphate + NADH => Glycerol 3-phosphate + NAD; catalysed by Glycerol-3-phosphate dehydrogenase [NAD(+)], cytoplasmic (Gpd1)
2. Isoheneicosanoyl-CoA + Glycerol 3-phosphate => Coenzyme A + LysoPA(i-21:0/0:0); catalysed by Glycerol-3-phosphate acyltransferase (Gpam)
3. LysoPA(i-21:0/0:0) + Anteisopentacosanoyl-CoA => Coenzyme A + PA(i-21:0/a-25:0); catalysed by 1-Acyl-sn-glycerol-3-phosphate acyltransferase
4. PA(i-21:0/a-25:0) + Water => DG(i-21:0/a-25:0/0:0) + Phosphate; catalysed by Phosphatidate phosphatase
5. DG(i-21:0/a-25:0/0:0) + Anteisoheneicosanoyl-CoA => TG(i-21:0/a-25:0/a-21:0) + Coenzyme A; catalysed by Diacylglycerol O-acyltransferase

## Proteins
Glycerol-3-phosphate dehydrogenase [NAD(+)], cytoplasmic (Gpd1, P13707)

## Metabolites
Anteisoheneicosanoyl-CoA; Anteisopentacosanoyl-CoA; Coenzyme A; DG(i-21:0/a-25:0/0:0); Dihydroxyacetone phosphate; Glycerol 3-phosphate; Hydrogen Ion; Isoheneicosanoyl-CoA; LysoPA(i-21:0/0:0); NAD; NADH; PA(i-21:0/a-25:0); Phosphate; TG(i-21:0/a-25:0/a-21:0); Water

## References
PMID 3027100, PMID 3755721, PMID 3015943, PMID 1721057, PMID 16682971, PMID 16141072, PMID 9299423, PMID 14656967, PMID 15367102, PMID 11792863, PMID 11138012, PMID 9789033